Tryptophan metabolism in Dyella thiooxydans
Subsystem of KBase model GCF_001641285.1, a genome-scale metabolic model of Dyella thiooxydans. It holds 7 reactions and 5 genes.
The model file names no subsystems; reactions are grouped by the subsystem or pathway that their identifiers have in BiGG, VMH, KEGG or MetaCyc, so a group may be only a fragment of its pathway.

- H2O + Indole-3-acetamide → NH3 + Indoleacetate in the cytosol. Indole-3-acetamide amidohydrolase (EC 3.5.1.4), encoded by ATSB10_RS01270.
- O2 + L-Tryptophan → N-Formylkynurenine in the cytosol. L-tryptophan:oxygen 2,3-oxidoreductase (decyclizing) (EC 1.13.11.11, 1.13.11.52), encoded by ATSB10_RS17430.
- H2O + N-Formylkynurenine → Formate + H+ + L-Kynurenine in the cytosol. N-Formyl-L-kynurenine amidohydrolase (EC 3.5.1.9), no gene assigned.
- NADPH + O2 + H+ + L-Kynurenine → H2O + NADP + 3-Hydroxy-L-kynurenine in the cytosol. L-Kynurenine,NADPH:oxygen oxidoreductase (3-hydroxylating) (EC 1.14.13.9), encoded by ATSB10_RS03580.
- H2O + 3-Hydroxy-L-kynurenine → L-Alanine + H+ + 3-Hydroxyanthranilate in the cytosol. 3-Hydroxy-L-kynurenine hydrolase (EC 3.7.1.3), encoded by ATSB10_RS07870.
- O2 + 3-Hydroxyanthranilate → H+ + 2-Amino-3-carboxymuconate semialdehyde in the cytosol. 3-Hydroxyanthranilate:oxygen 3,4-oxidoreductase (decyclizing) (EC 1.13.11.6), encoded by ATSB10_RS03790.
- 2-Amino-3-carboxymuconate semialdehyde → H2O + Quinolinate in the cytosol. rxn02989, encoded by ATSB10_RS03790.